KBase model GCF_000828655.1: Pentose and glucuronate interconversions
Organism: Pseudothermotoga caldifontis AZM44c09
6 reactions and 7 genes.
The model file names no subsystems; reactions are grouped by the subsystem or pathway that their identifiers have in BiGG, VMH, KEGG or MetaCyc, so a group may be only a fragment of its pathway.

1. ATP:D-xylulose 5-phosphotransferase, EC 2.7.1.17
   ATP + D-Lyxulose <-> ADP + H+ + D-Xylulose5-phosphate  (cytosol)
   Genes: TSP01S_RS06430 and TSP01S_RS09005 and TSP01S_RS07055

2. L-ribulose-5-phosphate 4-epimerase, EC 5.1.3.4
   L-ribulose-5-phosphate <-> D-Xylulose5-phosphate  (cytosol)
   Genes: TSP01S_RS06420

3. D-Galacturonate aldose-ketose-isomerase, EC 5.3.1.12
   D-Galacturonate <-> D-Tagaturonate  (cytosol)
   Genes: TSP01S_RS05550

4. D-Mannonate:NAD+ 5-oxidoreductase, EC 1.1.1.57
   NAD + D-Mannonate <-> NADH + H+ + D-Fructuronate  (cytosol)
   Genes: TSP01S_RS06925

5. D-glucuronate aldose-ketose-isomerase, EC 5.3.1.12
   Glucuronate <-> D-Fructuronate  (cytosol)
   Genes: TSP01S_RS05550

6. D-mannonate hydro-lyase, EC 4.2.1.8
   D-Mannonate -> H2O + 2-keto-3-deoxygluconate  (cytosol)
   Genes: TSP01S_RS08790